enterobactin biosynthesis in an organism or community that the file does not name
Subsystem of 1_base (AuReMe/MeneVal), a genome-scale metabolic model of an organism or community that the file does not name. It holds 8 reactions and 8 genes.

- ATP + 2,3-dihydroxybenzoate + H+ => (2,3-dihydroxybenzoyl)adenylate + diphosphate in the cytosol. Enterobactin synthetase component E, encoded by (c0681) or (c0673) or (c0668) or (c0682) or (c2433).
- (2,3-dihydroxybenzoyl)adenylate + a holo-[EntB aryl-carrier protein] => a 2,3-dihydroxybenzoyl-[EntB aryl-carrier protein] + AMP + H+ in the cytosol. Enterobactin synthetase component E, encoded by (c0682) or (c0668) or (c0673) or (c0681) or (c2433).
- a 2,3-dihydroxybenzoyl-[EntB aryl-carrier protein] + a seryl-[EntF L-seryl-carrier protein] => a holo-[EntB aryl-carrier protein] + an N-(2,3-dihydroxybenzoyl)-seryl-[EntF L-seryl-carrier protein] + H+ in the cytosol. Enterobactin synthetase component E, encoded by (c0673) or (c0668) or (c0681) or (c0682) or (c2433).
- 3 an N-(2,3-dihydroxybenzoyl)-seryl-[EntF L-seryl-carrier protein] => enterobactin + 3 a holo-[EntF L-seryl-carrier protein] in the cytosol. Enterobactin synthetase component E, encoded by (c0681) or (c0673) or (c0682) or (c0668) or (c2433).
- (L-seryl)adenylate + a holo-[EntF L-seryl-carrier protein] => a seryl-[EntF L-seryl-carrier protein] + AMP + H+ in the cytosol. Enterobactin synthetase component E, encoded by (c0682) or (c0673) or (c0681) or (c0668) or (c2433).
- an apo-[EntB aryl-carrier protein] + CoA => a holo-[EntB aryl-carrier protein] + adenosine 3',5'-bisphosphate + H+ in the cytosol. 4'-phosphopantetheinyl transferase entD, encoded by (c3087) or (c0668) or (c4268) or (c4635).
- L-serine + ATP + H+ => (L-seryl)adenylate + diphosphate in the cytosol. Enterobactin synthetase component E, encoded by (c0681) or (c0673) or (c0668) or (c0682) or (c2433).
- an apo-[EntF L-seryl-carrier protein] + CoA => a holo-[EntF L-seryl-carrier protein] + adenosine 3',5'-bisphosphate + H+ in the cytosol. 4'-phosphopantetheinyl transferase entD, encoded by (c4268) or (c3087) or (c0668) or (c4635).

Genes: c0681, c0673, c0668, c0682, c2433, c3087, c4268, c4635